blankName (kaist-sbml/BtaSBML2964): Transport reactions (part 4 of 19)
Organism: Homo sapiens
4054 reactions and 571 genes.

490. Transport of Prostaglandin A2, Lactate Antiport
   L-lactate [extracellular] + prostaglandin A2 [cytosol] <-> L-lactate [cytosol] + prostaglandin A2 [extracellular]
   Evidence: PMID 11997326

491. MAR05411
   H+ [cytosol] + L-lactate [cytosol] <-> H+ [mitochondria] + L-lactate [mitochondria]
   Genes: SLC16A1
   Evidence: PMID 12811560, 18305372

492. MAR03007
   H+ [cytosol] + L-lactate [cytosol] <-> H+ [peroxisome] + L-lactate [peroxisome]
   Genes: SLC16A1
   Evidence: PMID 12739169, 18305372

493. Lactate Transport
   L-lactate [peroxisome] -> L-lactate [cytosol]
   Evidence: PMID 17173541

494. Transport of L-Lactate via Diffusion, Mitochondrial, EC 2.3.1.21
   L-lactate [cytosol] -> L-lactate [mitochondria]
   Genes: AQP9
   Evidence: PMID 12096044, 16126913, 9733774

495. Transport of Prostaglandin J2, Lactate Antiport
   L-lactate [extracellular] + prostaglandin J2 [cytosol] <-> L-lactate [cytosol] + prostaglandin J2 [extracellular]
   Evidence: PMID 11997326

496. Transport of Prostaglandin E3, Lactate Antiport
   L-lactate [extracellular] + prostaglandin E3 [cytosol] <-> L-lactate [cytosol] + prostaglandin E3 [extracellular]
   Evidence: PMID 11997326

497. Transport of 6-Oxo-Prostaglandin F1Alpha, Lactate Antiport
   6-oxo-prostaglandin F1alpha [cytosol] + L-lactate [extracellular] <-> L-lactate [cytosol] + 6-oxo-prostaglandin F1alpha [extracellular]
   Evidence: PMID 11997326

498. Transport of 15-Deoxy-Pgd2, Antiport with Lactate
   15-deoxy-PGD2 [cytosol] + L-lactate [extracellular] <-> L-lactate [cytosol] + 15-deoxy-PGD2 [extracellular]
   Evidence: PMID 11997326

499. MAR06269
   prostaglandin E3 [cytosol] <-> prostaglandin E3 [extracellular]
   Evidence: PMID 12883891, 12856180, 11023036, 1554704, 18021224, 4553030, 793184, 8725559, 8781017, 12739169

500. Transport of Prostaglandin J2, Diffusion
   prostaglandin J2 [cytosol] <-> prostaglandin J2 [extracellular]

501. MAR06260
   prostaglandin A2 [cytosol] <-> prostaglandin A2 [extracellular]
   Evidence: PMID 12883891, 12856180, 11023036, 1554704, 18021224, 4553030, 793184, 8725559, 8781017, 12739169

502. MAR05446
   ATP [cytosol] + H2O [cytosol] + urate [cytosol] -> ADP [cytosol] + H+ [cytosol] + Pi [cytosol] + urate [extracellular]
   Genes: ABCC4 [LOC515333]
   Evidence: PMID 16586096

503. MAR09198
   urate [extracellular] -> urate [cytosol]
   Genes: SLC2A9

504. MAR08721
   retinoate [cytosol] <-> retinoate [extracellular]

505. MAR08722
   retinoate [cytosol] -> retinoate [endoplasmic reticulum]

506. Retinoate Transport, Nuclear, EC 1.5.1.12
   retinoate [cytosol] <-> retinoate [nucleus]
   Evidence: PMID 1503811

507. Propionate Transport, Diffusion
   propanoate [cytosol] -> propanoate [mitochondria]
   Evidence: PMID 8135845

508. Propionate Transport by Smct1
   Na+ [extracellular] + propanoate [extracellular] <-> Na+ [cytosol] + propanoate [cytosol]
   Genes: SLC5A8

509. Propionate Transport, Diffusion
   propanoate [extracellular] -> propanoate [cytosol]
   Evidence: PMID 8135845

510. MAR04926
   H+ [cytosol] + pyruvate [cytosol] -> H+ [mitochondria] + pyruvate [mitochondria]
   Genes: MPC2 and MPC1L
   Evidence: PMID 12739169, 18305372

511. MAR05426
   acetoacetate [cytosol] + pyruvate [mitochondria] <-> acetoacetate [mitochondria] + pyruvate [cytosol]

512. MAR04930
   H+ [cytosol] + pyruvate [cytosol] <-> H+ [peroxisome] + pyruvate [peroxisome]
   Genes: SLC16A7 or SLC16A8 or SLC16A4 or SLC16A3 or SLC16A5 or SLC16A1 or SLC16A6
   Evidence: PMID 12739169, 18305372

513. Pyruvate Transport by Smct1
   Na+ [extracellular] + pyruvate [extracellular] <-> Na+ [cytosol] + pyruvate [cytosol]
   Genes: SLC5A8

514. MAR06529
   chloride [extracellular] + 2 formate [cytosol] -> chloride [cytosol] + 2 formate [extracellular]
   Genes: SLC26A4

515. MAR08670
   2 chloride [extracellular] + formate [cytosol] -> 2 chloride [cytosol] + formate [extracellular]
   Genes: SLC26A6

516. MAR04944
   formate [cytosol] <-> formate [mitochondria]
   Genes: SLC19A1
   Evidence: PMID 11300510, 16171773, 18288723, 3768436, 911815

517. MAR08871
   formate [cytosol] <-> formate [nucleus]

518. MAR04942
   formate [cytosol] <-> formate [endoplasmic reticulum]
   Genes: SLC19A1
   Evidence: PMID 11300510, 16171773, 18288723, 3768436, 911815

519. MAR05292
   acetate [cytosol] <-> acetate [mitochondria]
   Genes: SLC16A12 or SLC16A9 or SLC16A13
   Evidence: PMID 11004451, 911815

520. Acetate Mitochondrial Transport via Proton Symport, EC 2.1.1.4
   acetate [cytosol] + H+ [cytosol] <-> acetate [mitochondria] + H+ [mitochondria]
   Evidence: PMID 10198029, 15755952

521. MAR09679
   acetate [peroxisome] <-> acetate [cytosol]

522. MAR08496
   acetate [cytosol] <-> acetate [Golgi apparatus]
   Genes: SLC16A12 or SLC16A9 or SLC16A13

523. Free Diffusion
   HCO3- [cytosol] <-> HCO3- [mitochondria]
   Evidence: PMID 911815

524. Resistance-Nodulation-Cell Division (Rnd) Tcdb:2.A.60.1.14
   glutathionyl-leukotriene C4 [cytosol] + HCO3- [cytosol] + Chenodeoxycholate [extracellular] -> glutathionyl-leukotriene C4 [extracellular] + HCO3- [extracellular] + Chenodeoxycholate [cytosol]
   Genes: SLCO1A2
   Evidence: PMID 11076394, 11076396, 14579113

525. ATP-Binding Cassette (ABC) Tcdb:3.A.1.208.2
   ATP [cytosol] + H2O [cytosol] + Chenodeoxycholate [cytosol] -> ADP [cytosol] + H+ [cytosol] + Pi [cytosol] + Chenodeoxycholate [extracellular]
   Genes: ABCC2
   Evidence: PMID 14716480, 15209530, 15297262

526. Glycoside-Pentoside-Hexuronide (Gph):Cation Symporter Tcdb:2.A.28.1.1
   2 Na+ [extracellular] + Chenodeoxycholate [extracellular] -> 2 Na+ [cytosol] + Chenodeoxycholate [cytosol]
   Genes: SLC10A1
   Evidence: PMID 11076396, 11819755, 17404808, 6384004

527. Facilitated Diffusion
   Chenodeoxycholate [cytosol] <-> Chenodeoxycholate [endoplasmic reticulum]
   Evidence: PMID 15975683

528. Formation of Sulfochenodeoxycholate
   PAPS + Chenodeoxycholate -> H+ + PAP + sulfochenodeoxycholate  (cytosol)
   Genes: SULT2A1 [LOC514658]
   Evidence: PMID 19131563, 16949895

529. Resistance-Nodulation-Cell Division (Rnd) Tcdb:2.A.60.1.14
   HCO3- [cytosol] + S-glutathionyl-2-4-dinitrobenzene [cytosol] + Chenodeoxycholate [extracellular] -> HCO3- [extracellular] + S-glutathionyl-2-4-dinitrobenzene [extracellular] + Chenodeoxycholate [cytosol]
   Genes: SLCO1A2
   Evidence: PMID 11076394, 11076396, 14579113

530. Resistance-Nodulation-Cell Division (Rnd) Tcdb:2.A.60.1.14
   HCO3- [cytosol] + S-glutathionyl-ethacrynic acid [cytosol] + Chenodeoxycholate [extracellular] -> HCO3- [extracellular] + S-glutathionyl-ethacrynic acid [extracellular] + Chenodeoxycholate [cytosol]
   Genes: SLCO1A2
   Evidence: PMID 11076394, 11076396, 14579113

531. Transport by OATP1B Carriers into Extracellular Space
   coproporphyrin I [extracellular] + HCO3- [cytosol] -> coproporphyrin I [cytosol] + HCO3- [extracellular]
   Genes: SLCO1B3
   Evidence: PMID 26383540

532. MAR09649
   coproporphyrin I [cytosol] <-> coproporphyrin I [extracellular]

533. Transport by Atb Binding Cassette Transporter ABCc2 into Extracellular Space, EC 3.6.3.44
   ATP [cytosol] + coproporphyrin I [cytosol] + H2O [cytosol] -> ADP [cytosol] + coproporphyrin I [extracellular] + H+ [cytosol] + Pi [cytosol]
   Genes: ABCC2
   Evidence: PMID 19656454

534. Transport by OATP1B Carriers into Extracellular Space, EC 3.6.3.44
   coproporphyrin III [extracellular] + HCO3- [cytosol] -> coproporphyrin III [cytosol] + HCO3- [extracellular]
   Genes: SLCO2B1 or SLCO1B3
   Evidence: PMID 26383540

535. MAR09650
   coproporphyrin III [cytosol] <-> coproporphyrin III [extracellular]

536. Transport by Atb Binding Cassette Transporter ABCc2 into Extracellular Space
   ATP [cytosol] + coproporphyrin III [cytosol] + H2O [cytosol] -> ADP [cytosol] + coproporphyrin III [extracellular] + H+ [cytosol] + Pi [cytosol]
   Genes: ABCC2 or ABCB6
   Evidence: PMID 19656454, 25573285

537. MAR06055
   thyroxine [cytosol] <-> thyroxine [extracellular]
   Genes: SLCO3A1 or SLCO4A1 or SLCO1C1 or SLC16A2
   Evidence: PMID 12883891, 12856180, 11023036, 1554704, 18021224, 4553030, 793184, 8725559, 8781017, 12739169

538. Bile Acid Intracellular Transport, EC 6.2.1.5
   taurocholate [extracellular] <-> taurocholate [cytosol]

539. Bile Acid Intracellular Transport, EC 3.2.1.26
   taurocholate [peroxisome] <-> taurocholate [cytosol]

540. MAR06272
   prostaglandin G2 [cytosol] <-> prostaglandin G2 [extracellular]
   Genes: SLC22A10 [LOC522784]
   Evidence: PMID 12883891, 12856180, 11023036, 1554704, 18021224, 4553030, 793184, 8725559, 8781017, 12739169

541. MAR01306
   prostaglandin G2 [cytosol] <-> prostaglandin G2 [endoplasmic reticulum]

542. MAR06271
   prostaglandin F2beta [cytosol] <-> prostaglandin F2beta [extracellular]
   Genes: SLC22A10 [LOC522784]
   Evidence: PMID 12883891, 12856180, 11023036, 1554704, 18021224, 4553030, 793184, 8725559, 8781017, 12739169

543. MAR06270
   prostaglandin F1alpha [cytosol] <-> prostaglandin F1alpha [extracellular]
   Genes: SLC22A10 [LOC522784]
   Evidence: PMID 12883891, 12856180, 11023036, 1554704, 18021224, 4553030, 793184, 8725559, 8781017, 12739169

544. Transport of Prostaglandin E3, Intracellular
   prostaglandin E3 [nucleus] <-> prostaglandin E3 [cytosol]

545. MAR04940
   GSH [cytosol] + Pi [mitochondria] -> GSH [mitochondria] + Pi [cytosol]
   Genes: SLC25A10
   Evidence: PMID 15845418, 16600197, 9639574

546. MAR09014
   GSH [cytosol] -> GSH [peroxisome]

547. MAR01035
   GSH [cytosol] <-> GSH [endoplasmic reticulum]

548. Utilized Transport, EC 1.8.1.9
   GSH [cytosol] -> GSH [extracellular]
   Evidence: PMID 15845416

549. MAR04862
   Pi [mitochondria] + succinate [cytosol] -> Pi [cytosol] + succinate [mitochondria]
   Genes: SLC25A10
   Evidence: PMID 14598172, 10585886, 4424886, 4441366, 5099217, 8329439

550. MAR06987
   succinate [cytosol] <-> succinate [peroxisome]

551. MAR04865
   malate [cytosol] + Pi [mitochondria] -> malate [mitochondria] + Pi [cytosol]
   Genes: SLC25A10
   Evidence: PMID 14598172, 10585886, 4424886, 4441366, 5099217, 8329439

552. Transport Reaction for Malate
   malate [peroxisome] <-> malate [cytosol]
   Evidence: PMID 17173541

553. Transport of L-Malate
   malate [extracellular] <-> malate [cytosol]

554. Indoxyl Sulfate Transport into the Kidney via Oat1 (Slc22A6)
   AKG [cytosol] + Indoxyl Sulfate [extracellular] -> AKG [extracellular] + Indoxyl Sulfate [cytosol]
   Genes: SLC22A6
   Evidence: PMID 21476605, 21343587, 21303967

555. Transport of 2-Hydroxy-Glutarate, Extracellular, Antiport
   AKG [extracellular] + 2-Hydroxy-Glutarate [cytosol] <-> AKG [cytosol] + 2-Hydroxy-Glutarate [extracellular]
   Genes: SLC22A8

556. Transport of Glutarate, Extracellular, Antiport
   AKG [extracellular] + Glutarate [cytosol] <-> AKG [cytosol] + Glutarate [extracellular]
   Genes: SLC22A8

557. Transport by Oat1/Oat3 into Extracellular Space
   AKG [cytosol] + 5-hydroxytryptophol [extracellular] <-> 5-hydroxytryptophol [cytosol] + AKG [extracellular]
   Genes: SLC22A8 or SLC22A6
   Evidence: PMID 14737013

558. MAR04738
   2-aminoadipate 6-semialdehyde [cytosol] + L-2-aminoadipate [mitochondria] <-> 2-aminoadipate 6-semialdehyde [mitochondria] + L-2-aminoadipate [cytosol]

559. Transport of L-2-Aminoadipate
   L-2-aminoadipate [extracellular] <-> L-2-aminoadipate [cytosol]

560. MAR04977
   acetoacetate [cytosol] + H+ [cytosol] -> acetoacetate [mitochondria] + H+ [mitochondria]
   Genes: SLC16A1
   Evidence: PMID 12739169, 18305372

561. Acetoacetate Intracellular Transport Unknown Mechanism, EC 2.3.1.16
   acetoacetate [cytosol] <-> acetoacetate [peroxisome]

562. MAR05016
   (R)-3-hydroxybutanoate [cytosol] + H+ [cytosol] -> (R)-3-hydroxybutanoate [mitochondria] + H+ [mitochondria]
   Genes: SLC16A1
   Evidence: PMID 12739169, 18305372

563. MAR05015
   (R)-3-hydroxybutanoate [mitochondria] + H+ [inner mitochondria] -> (R)-3-hydroxybutanoate [cytosol] + H+ [mitochondria]

564. MAR08075
   2-hydroxybutyrate [extracellular] + H+ [extracellular] -> 2-hydroxybutyrate [cytosol] + H+ [cytosol]
   Genes: SLC16A1 or SLC16A3 or SLC16A7

565. MAR07685
   hydroxide [extracellular] + THF [cytosol] <-> hydroxide [cytosol] + THF [extracellular]
   Genes: SLC19A1
   Evidence: PMID 9602167

566. MAR07686
   hydroxide [cytosol] + thiamin-P [extracellular] <-> hydroxide [extracellular] + thiamin-P [cytosol]
   Genes: SLC19A1
   Evidence: PMID 9602167

567. MAR07687
   3 hydroxide [extracellular] + thiamin-PPP [cytosol] -> 3 hydroxide [cytosol] + thiamin-PPP [extracellular]
   Genes: SLC19A1
   Evidence: PMID 9602167

568. Hydroxyprogesterone Transport, Antiport
   20alpha-hydroxy-4-pregnen-3-one [extracellular] + hydroxide [cytosol] <-> 20alpha-hydroxy-4-pregnen-3-one [cytosol] + hydroxide [extracellular]
   Genes: SLC19A1
   Evidence: PMID 17687501

569. MAR07977
   20alpha-hydroxy-4-pregnen-3-one [cytosol] <-> 20alpha-hydroxy-4-pregnen-3-one [extracellular]

570. Hydroxyprogesterone Transport, Active
   20alpha-hydroxy-4-pregnen-3-one [extracellular] + ATP [cytosol] + H2O [cytosol] + Na+ [extracellular] -> 20alpha-hydroxy-4-pregnen-3-one [cytosol] + ADP [cytosol] + H+ [cytosol] + Na+ [cytosol] + Pi [cytosol]
   Evidence: PMID 14980004

571. Transport of Trans-4-Coumarate, Extracellular
   4-coumarate [cytosol] + hydroxide [extracellular] <-> hydroxide [cytosol] + 4-coumarate [extracellular]
   Genes: SLC22A11
   Evidence: PMID 21538853, 17229912

572. Transport by Rfc into Extracellular Space
   hydroxide [cytosol] + 5,10-methylene-THF [extracellular] <-> 5,10-methylene-THF [cytosol] + hydroxide [extracellular]
   Genes: SLC19A1
   Evidence: PMID 12852262

573. MAR03950
   5,10-methylene-THF [cytosol] <-> 5,10-methylene-THF [mitochondria]

574. Transport by ABCa11 into Extracellular Space
   5,10-methylene-THF [cytosol] + ATP [cytosol] + H2O [cytosol] -> ADP [cytosol] + H+ [cytosol] + Pi [cytosol] + 5,10-methylene-THF [extracellular]
   Genes: ABCC1 or ABCC5 or ABCG2 or ABCC2 or ABCC11 or ABCC4 [LOC515333]
   Evidence: PMID 21568705

575. Transport by Pcet into Extracellular Space
   H+ [extracellular] + 5,10-methylene-THF [extracellular] -> 5,10-methylene-THF [cytosol] + H+ [cytosol]
   Genes: SLC46A1
   Evidence: PMID 24653705, 23609145

576. Transport by Folr into Extracellular Space, EC 3.6.3.44
   5,10-methylene-THF [extracellular] -> 5,10-methylene-THF [cytosol]
   Genes: FOLR1 or FOLR3 or FOLR2
   Evidence: PMID 21568705

577. Thiamine Monophosphate Transport in via Anion Antiport
   H2O [cytosol] + thiamin-P [extracellular] <-> H2O [extracellular] + thiamin-P [cytosol]
   Genes: SLC19A1
   Evidence: PMID 10542220, 14770311

578. Thiamine Monophosphate Transport, Mitochondrial
   H2O [mitochondria] + thiamin-P [cytosol] <-> H2O [cytosol] + thiamin-P [mitochondria]
   Evidence: PMID 12014993, 9755848

579. Thiamine Monophosphate Transport (Passive - Red Blood Cell)
   thiamin-P [extracellular] <-> thiamin-P [cytosol]
   Evidence: PMID 21749716

580. Tetrahydrofolate Transport via Anion Antiport
   H2O [cytosol] + THF [extracellular] <-> H2O [extracellular] + THF [cytosol]
   Genes: SLC19A1
   Evidence: PMID 11375437, 14770311

581. MAR03952
   THF [cytosol] <-> THF [mitochondria]

582. MAR08134
   THF [cytosol] <-> THF [lysosome]

583. MAR06524
   chloride [extracellular] + Na+ [extracellular] -> chloride [cytosol] + Na+ [cytosol]
   Genes: SLC12A3

584. MAR06526
   2 chloride [extracellular] + Na+ [extracellular] + NH4+ [extracellular] -> 2 chloride [cytosol] + Na+ [cytosol] + NH4+ [cytosol]
   Genes: SLC12A2 or SLC12A1

585. MAR06527
   chloride [extracellular] + NH4+ [extracellular] -> chloride [cytosol] + NH4+ [cytosol]
   Genes: SLC12A4 or SLC12A7 or SLC12A6

586. MAR08671
   chloride [extracellular] + 2 iodide [cytosol] -> chloride [cytosol] + 2 iodide [extracellular]
   Genes: SLC26A4

587. MAR06989
   iodide [extracellular] + Na+ [extracellular] -> iodide [cytosol] + Na+ [cytosol]
   Genes: SLC5A5

588. MAR07739
   iodide [cytosol] -> iodide [extracellular]
   Genes: SLC5A8

589. MAR08924
   iodide [extracellular] + 2 Na+ [extracellular] -> iodide [cytosol] + 2 Na+ [cytosol]
   Genes: SLC5A5

590. MAR06990
   iodide [cytosol] <-> iodide [endoplasmic reticulum]

591. MAR09591
   alanine [extracellular] + chloride [extracellular] + 2 Na+ [extracellular] -> alanine [cytosol] + chloride [cytosol] + 2 Na+ [cytosol]
   Genes: SLC6A14 or SLC6A9

592. MAR05458
   alanine [cytosol] + glycine [extracellular] <-> alanine [extracellular] + glycine [cytosol]
   Genes: SLC3A2 and (SLC7A10 or SLC7A5)
   Evidence: PMID 14770309, 14770310

593. MAR05077
   alanine [extracellular] -> alanine [cytosol]
   Genes: SLC7A1 or SLC43A2 or SLC36A1 or SLC7A3 or SLC7A10 or SLC7A2 or SLC7A5 or SLC43A1
   Evidence: PMID 12930836, 16288981, 911815, 10049700, 10574970, 11389679, 11557028, 11564694, 12824232, 14574404

594. MAR05473
   alanine [cytosol] + glutamine [extracellular] <-> alanine [extracellular] + glutamine [cytosol]
   Genes: SLC3A2 and (SLC7A10 or SLC7A5)
   Evidence: PMID 14770309, 14770310

595. MAR05305
   alanine [extracellular] + Na+ [extracellular] -> alanine [cytosol] + Na+ [cytosol]
   Genes: SLC7A1 or SLC6A19 or SLC38A2 or SLC38A1 or SLC7A3 or SLC7A2 or SLC1A5 or SLC6A14 or SLC38A4 or SLC6A15 or SLC1A4
   Evidence: PMID 12845534, 10823827, 11452978, 15632147

596. MAR05474
   alanine [cytosol] + serine [extracellular] <-> alanine [extracellular] + serine [cytosol]
   Genes: SLC7A5
   Evidence: PMID 14770309, 14770310

597. MAR05307
   alanine [extracellular] + H+ [cytosol] + 2 Na+ [extracellular] -> alanine [cytosol] + H+ [extracellular] + 2 Na+ [cytosol]
   Genes: SLC38A3 or SLC38A5

598. MAR05475
   alanine [cytosol] + methionine [extracellular] <-> alanine [extracellular] + methionine [cytosol]
   Genes: SLC7A5
   Evidence: PMID 14770309, 14770310

599. MAR05476
   alanine [cytosol] + tryptophan [extracellular] <-> alanine [extracellular] + tryptophan [cytosol]
   Genes: SLC7A5
   Evidence: PMID 14770309, 14770310

600. MAR05477
   alanine [cytosol] + phenylalanine [extracellular] <-> alanine [extracellular] + phenylalanine [cytosol]
   Genes: SLC7A5
   Evidence: PMID 14770309, 14770310

601. MAR05478
   alanine [cytosol] + tyrosine [extracellular] <-> alanine [extracellular] + tyrosine [cytosol]
   Genes: SLC7A5
   Evidence: PMID 14770309, 14770310

602. MAR05479
   alanine [cytosol] + cysteine [extracellular] <-> alanine [extracellular] + cysteine [cytosol]
   Genes: SLC7A5
   Evidence: PMID 14770309, 14770310

603. MAR05480
   alanine [cytosol] + leucine [extracellular] <-> alanine [extracellular] + leucine [cytosol]
   Genes: SLC7A5
   Evidence: PMID 14770309, 14770310

604. MAR05481
   alanine [cytosol] + proline [extracellular] <-> alanine [extracellular] + proline [cytosol]
   Genes: SLC7A5
   Evidence: PMID 14770309, 14770310

605. MAR05482
   alanine [cytosol] + asparagine [extracellular] <-> alanine [extracellular] + asparagine [cytosol]
   Genes: SLC7A5
   Evidence: PMID 14770309, 14770310

606. MAR05483
   alanine [cytosol] + valine [extracellular] <-> alanine [extracellular] + valine [cytosol]
   Genes: SLC7A5
   Evidence: PMID 14770309, 14770310

607. MAR05484
   alanine [cytosol] + threonine [extracellular] <-> alanine [extracellular] + threonine [cytosol]
   Genes: SLC7A5
   Evidence: PMID 14770309, 14770310

608. MAR05485
   alanine [cytosol] + homoserine [extracellular] <-> alanine [extracellular] + homoserine [cytosol]
   Genes: SLC7A5
   Evidence: PMID 14770309, 14770310

609. MAR05486
   alanine [cytosol] + isoleucine [extracellular] <-> alanine [extracellular] + isoleucine [cytosol]
   Genes: SLC7A5
   Evidence: PMID 14770309, 14770310

610. MAR05602
   alanine [extracellular] + glycine [cytosol] + Na+ [extracellular] -> alanine [cytosol] + glycine [extracellular] + Na+ [cytosol]
   Genes: SLC7A6 or SLC7A5
   Evidence: PMID 14770309, 14770310

611. MAR05587
   alanine [cytosol] + glycine [extracellular] + Na+ [extracellular] -> alanine [extracellular] + glycine [cytosol] + Na+ [cytosol]
   Genes: SLC7A6 or SLC7A5
   Evidence: PMID 14770309, 14770310

612. MAR05603
   alanine [extracellular] + glutamine [cytosol] + Na+ [extracellular] -> alanine [cytosol] + glutamine [extracellular] + Na+ [cytosol]
   Genes: SLC7A6 or SLC1A5
   Evidence: PMID 14770309, 14770310

613. MAR05618
   alanine [cytosol] + glutamine [extracellular] + Na+ [extracellular] -> alanine [extracellular] + glutamine [cytosol] + Na+ [cytosol]
   Genes: SLC7A6 or SLC1A5
   Evidence: PMID 14770309, 14770310

614. MAR05604
   alanine [extracellular] + Na+ [extracellular] + serine [cytosol] -> alanine [cytosol] + Na+ [cytosol] + serine [extracellular]
   Genes: SLC1A5 or SLC7A6 or SLC1A4
   Evidence: PMID 14770309, 14770310

615. MAR05633
   alanine [cytosol] + Na+ [extracellular] + serine [extracellular] -> alanine [extracellular] + Na+ [cytosol] + serine [cytosol]
   Genes: SLC1A5 or SLC7A6 or SLC1A4
   Evidence: PMID 14770309, 14770310

616. MAR05605
   alanine [extracellular] + methionine [cytosol] + Na+ [extracellular] -> alanine [cytosol] + methionine [extracellular] + Na+ [cytosol]
   Genes: SLC7A6 or SLC7A5
   Evidence: PMID 14770309, 14770310

617. MAR05648
   alanine [cytosol] + methionine [extracellular] + Na+ [extracellular] -> alanine [extracellular] + methionine [cytosol] + Na+ [cytosol]
   Genes: SLC7A6 or SLC7A5
   Evidence: PMID 14770309, 14770310

618. MAR05606
   alanine [extracellular] + Na+ [extracellular] + tryptophan [cytosol] -> alanine [cytosol] + Na+ [cytosol] + tryptophan [extracellular]
   Genes: SLC7A6 or SLC7A5
   Evidence: PMID 14770309, 14770310

619. MAR05663
   alanine [cytosol] + Na+ [extracellular] + tryptophan [extracellular] -> alanine [extracellular] + Na+ [cytosol] + tryptophan [cytosol]
   Genes: SLC7A6 or SLC7A5
   Evidence: PMID 14770309, 14770310

620. MAR05607
   alanine [extracellular] + Na+ [extracellular] + phenylalanine [cytosol] -> alanine [cytosol] + Na+ [cytosol] + phenylalanine [extracellular]
   Genes: SLC7A6 or SLC7A5
   Evidence: PMID 14770309, 14770310

621. MAR05678
   alanine [cytosol] + Na+ [extracellular] + phenylalanine [extracellular] -> alanine [extracellular] + Na+ [cytosol] + phenylalanine [cytosol]
   Genes: SLC7A6
   Evidence: PMID 14770309, 14770310

622. MAR05608
   alanine [extracellular] + Na+ [extracellular] + tyrosine [cytosol] -> alanine [cytosol] + Na+ [cytosol] + tyrosine [extracellular]
   Genes: SLC7A6 or SLC7A5
   Evidence: PMID 14770309, 14770310

623. MAR05693
   alanine [cytosol] + Na+ [extracellular] + tyrosine [extracellular] -> alanine [extracellular] + Na+ [cytosol] + tyrosine [cytosol]
   Genes: SLC7A6
   Evidence: PMID 14770309, 14770310

624. MAR05609
   alanine [extracellular] + cysteine [cytosol] + Na+ [extracellular] -> alanine [cytosol] + cysteine [extracellular] + Na+ [cytosol]
   Genes: SLC1A5 or SLC7A6 or SLC1A4
   Evidence: PMID 14770309, 14770310

625. MAR05708
   alanine [cytosol] + cysteine [extracellular] + Na+ [extracellular] -> alanine [extracellular] + cysteine [cytosol] + Na+ [cytosol]
   Genes: SLC1A5 or SLC7A6 or SLC1A4
   Evidence: PMID 14770309, 14770310

626. MAR05610
   alanine [extracellular] + leucine [cytosol] + Na+ [extracellular] -> alanine [cytosol] + leucine [extracellular] + Na+ [cytosol]
   Genes: SLC7A6 or SLC7A5
   Evidence: PMID 14770309, 14770310

627. MAR05723
   alanine [cytosol] + leucine [extracellular] + Na+ [extracellular] -> alanine [extracellular] + leucine [cytosol] + Na+ [cytosol]
   Genes: SLC7A6
   Evidence: PMID 14770309, 14770310

628. MAR05611
   alanine [extracellular] + Na+ [extracellular] + proline [cytosol] -> alanine [cytosol] + Na+ [cytosol] + proline [extracellular]
   Genes: SLC7A6 or SLC7A5
   Evidence: PMID 14770309, 14770310

629. MAR05738
   alanine [cytosol] + Na+ [extracellular] + proline [extracellular] -> alanine [extracellular] + Na+ [cytosol] + proline [cytosol]
   Genes: SLC7A6
   Evidence: PMID 14770309, 14770310

630. MAR05612
   alanine [extracellular] + asparagine [cytosol] + Na+ [extracellular] -> alanine [cytosol] + asparagine [extracellular] + Na+ [cytosol]
   Genes: SLC7A6 or SLC1A5
   Evidence: PMID 14770309, 14770310

631. MAR05753
   alanine [cytosol] + asparagine [extracellular] + Na+ [extracellular] -> alanine [extracellular] + asparagine [cytosol] + Na+ [cytosol]
   Genes: SLC7A6 or SLC1A5
   Evidence: PMID 14770309, 14770310

632. MAR05613
   alanine [extracellular] + Na+ [extracellular] + valine [cytosol] -> alanine [cytosol] + Na+ [cytosol] + valine [extracellular]
   Genes: SLC7A6 or SLC7A5
   Evidence: PMID 14770309, 14770310

633. MAR05768
   alanine [cytosol] + Na+ [extracellular] + valine [extracellular] -> alanine [extracellular] + Na+ [cytosol] + valine [cytosol]
   Genes: SLC7A6
   Evidence: PMID 14770309, 14770310

634. MAR05614
   alanine [extracellular] + Na+ [extracellular] + threonine [cytosol] -> alanine [cytosol] + Na+ [cytosol] + threonine [extracellular]
   Genes: SLC1A5 or SLC7A6 or SLC1A4
   Evidence: PMID 14770309, 14770310

635. MAR05783
   alanine [cytosol] + Na+ [extracellular] + threonine [extracellular] -> alanine [extracellular] + Na+ [cytosol] + threonine [cytosol]
   Genes: SLC1A5 or SLC7A6 or SLC1A4
   Evidence: PMID 14770309, 14770310

636. MAR05615
   alanine [extracellular] + homoserine [cytosol] + Na+ [extracellular] -> alanine [cytosol] + homoserine [extracellular] + Na+ [cytosol]
   Genes: SLC7A6 or SLC7A5
   Evidence: PMID 14770309, 14770310

637. MAR05798
   alanine [cytosol] + homoserine [extracellular] + Na+ [extracellular] -> alanine [extracellular] + homoserine [cytosol] + Na+ [cytosol]
   Genes: SLC7A6
   Evidence: PMID 14770309, 14770310

638. MAR05616
   alanine [extracellular] + isoleucine [cytosol] + Na+ [extracellular] -> alanine [cytosol] + isoleucine [extracellular] + Na+ [cytosol]
   Genes: SLC7A6 or SLC7A5
   Evidence: PMID 14770309, 14770310

639. MAR05813
   alanine [cytosol] + isoleucine [extracellular] + Na+ [extracellular] -> alanine [extracellular] + isoleucine [cytosol] + Na+ [cytosol]
   Genes: SLC7A6
   Evidence: PMID 14770309, 14770310

640. MAR05832
   alanine [extracellular] + lysine [cytosol] + Na+ [extracellular] -> alanine [cytosol] + lysine [extracellular] + Na+ [cytosol]
   Genes: SLC7A6
   Evidence: PMID 14770309, 14770310

641. MAR05908
   alanine [cytosol] + lysine [extracellular] -> alanine [extracellular] + lysine [cytosol]
   Genes: (SLC3A1 and SLC7A9) or SLC7A6
   Evidence: PMID 14770309, 14770310

642. MAR05833
   alanine [extracellular] + arginine [cytosol] + Na+ [extracellular] -> alanine [cytosol] + arginine [extracellular] + Na+ [cytosol]
   Genes: SLC7A6
   Evidence: PMID 14770309, 14770310

643. MAR05924
   alanine [cytosol] + arginine [extracellular] -> alanine [extracellular] + arginine [cytosol]
   Genes: (SLC3A1 and SLC7A9) or SLC7A6
   Evidence: PMID 14770309, 14770310

644. MAR05834
   alanine [extracellular] + Na+ [extracellular] + ornithine [cytosol] -> alanine [cytosol] + Na+ [cytosol] + ornithine [extracellular]
   Genes: SLC7A6
   Evidence: PMID 14770309, 14770310

645. MAR05940
   alanine [cytosol] + ornithine [extracellular] -> alanine [extracellular] + ornithine [cytosol]
   Genes: (SLC3A1 and SLC7A9) or SLC7A6
   Evidence: PMID 14770309, 14770310

646. MAR05835
   alanine [extracellular] + histidine [cytosol] + Na+ [extracellular] -> alanine [cytosol] + histidine [extracellular] + Na+ [cytosol]
   Genes: SLC7A6
   Evidence: PMID 14770309, 14770310

647. MAR05956
   alanine [cytosol] + histidine [extracellular] -> alanine [extracellular] + histidine [cytosol]
   Genes: (SLC3A1 and SLC7A9) or SLC7A6
   Evidence: PMID 14770309, 14770310

648. MAR05836
   alanine [extracellular] + citrulline [cytosol] + Na+ [extracellular] -> alanine [cytosol] + citrulline [extracellular] + Na+ [cytosol]
   Genes: SLC7A6
   Evidence: PMID 14770309, 14770310

649. MAR05972
   alanine [cytosol] + citrulline [extracellular] -> alanine [extracellular] + citrulline [cytosol]
   Genes: (SLC3A1 and SLC7A9) or SLC7A6
   Evidence: PMID 14770309, 14770310

650. MAR06372
   alanine [extracellular] + H+ [extracellular] -> alanine [cytosol] + H+ [cytosol]
   Genes: SLC36A4 or SLC36A1 or SLC36A2 or SLC36A3
   Evidence: PMID 12748860

651. MAR05113
   alanine [cytosol] -> alanine [mitochondria]
   Genes: SFXN1
   Evidence: PMID 30442778

652. MAR04790
   alanine [cytosol] <-> alanine [peroxisome]

653. L-Alanine Reversible Transport via Proton Symport, Lysosomal
   alanine [lysosome] + H+ [lysosome] <-> alanine [cytosol] + H+ [cytosol]
   Genes: SLC36A1
   Evidence: PMID 11390972, 11959859

654. Transport of L-Cystine in Exchange of L-Alanine by B0, +At Transporter
   alanine [cytosol] + cystine [extracellular] -> alanine [extracellular] + cystine [cytosol]
   Genes: SLC3A1 and SLC7A9
   Evidence: PMID 10958334, 19184091, 18195088, 11546643

655. MAR09605
   alanine [extracellular] + H+ [cytosol] + Na+ [extracellular] -> alanine [cytosol] + H+ [extracellular] + Na+ [cytosol]
   Genes: SLC38A5

656. Transport of Alanine by Y+Lat1 Or Y+Lat2 with Symporter of H
   alanine [extracellular] + arginine [cytosol] + H+ [extracellular] -> alanine [cytosol] + arginine [extracellular] + H+ [cytosol]
   Genes: SLC3A2 and SLC7A6
   Evidence: PMID 11546643, 18195088

657. MAR05068
   arginine [extracellular] -> arginine [cytosol]
   Genes: SLC7A3 or SLC7A2 or SLC7A1 or SLC38A4
   Evidence: PMID 17466261, 7718542, 10049700, 10072483, 10391915, 10574970, 11004451, 11311135, 11389679, 11557028, 11564694, 11742812, 11827462, 12117417, 12824232, 14574404, 14770310, 7690540, 9751058, 9759917, 12883891, 16288981, 1904693, 4424190, 6432599, 9868191, 15465786, 16082501

658. MAR05578
   arginine [cytosol] + lysine [extracellular] <-> arginine [extracellular] + lysine [cytosol]
   Genes: SLC3A2 and (SLC7A5 or SLC7A6)
   Evidence: PMID 14770309, 14770310

659. MAR05582
   arginine [cytosol] + ornithine [extracellular] <-> arginine [extracellular] + ornithine [cytosol]
   Genes: SLC7A6 or SLC7A5
   Evidence: PMID 14770309, 14770310

660. MAR05583
   arginine [cytosol] + histidine [extracellular] <-> arginine [extracellular] + histidine [cytosol]
   Genes: SLC7A6 or SLC7A5
   Evidence: PMID 14770309, 14770310

661. MAR05584
   arginine [cytosol] + citrulline [extracellular] <-> arginine [extracellular] + citrulline [cytosol]
   Genes: SLC7A6 or SLC7A5
   Evidence: PMID 14770309, 14770310

662. MAR05923
   arginine [extracellular] + glycine [cytosol] -> arginine [cytosol] + glycine [extracellular]
   Genes: (SLC3A1 and SLC7A9) or SLC7A6
   Evidence: PMID 14770309, 14770310

663. MAR05828
   arginine [cytosol] + glycine [extracellular] + Na+ [extracellular] -> arginine [extracellular] + glycine [cytosol] + Na+ [cytosol]
   Genes: SLC7A6
   Evidence: PMID 14770309, 14770310

664. MAR05925
   arginine [extracellular] + glutamine [cytosol] -> arginine [cytosol] + glutamine [extracellular]
   Genes: (SLC3A1 and SLC7A9) or SLC7A6
   Evidence: PMID 14770309, 14770310

665. MAR05838
   arginine [cytosol] + glutamine [extracellular] + Na+ [extracellular] -> arginine [extracellular] + glutamine [cytosol] + Na+ [cytosol]
   Genes: SLC7A6
   Evidence: PMID 14770309, 14770310

666. MAR05926
   arginine [extracellular] + serine [cytosol] -> arginine [cytosol] + serine [extracellular]
   Genes: (SLC3A1 and SLC7A9) or SLC7A6
   Evidence: PMID 14770309, 14770310

667. MAR05843
   arginine [cytosol] + Na+ [extracellular] + serine [extracellular] -> arginine [extracellular] + Na+ [cytosol] + serine [cytosol]
   Genes: SLC7A6
   Evidence: PMID 14770309, 14770310

668. MAR05927
   arginine [extracellular] + methionine [cytosol] -> arginine [cytosol] + methionine [extracellular]
   Genes: (SLC3A1 and SLC7A9) or SLC7A6
   Evidence: PMID 14770309, 14770310

669. MAR05848
   arginine [cytosol] + methionine [extracellular] + Na+ [extracellular] -> arginine [extracellular] + methionine [cytosol] + Na+ [cytosol]
   Genes: SLC7A6
   Evidence: PMID 14770309, 14770310

670. MAR05928
   arginine [extracellular] + tryptophan [cytosol] -> arginine [cytosol] + tryptophan [extracellular]
   Genes: (SLC3A1 and SLC7A9) or SLC7A6
   Evidence: PMID 14770309, 14770310

671. MAR05853
   arginine [cytosol] + Na+ [extracellular] + tryptophan [extracellular] -> arginine [extracellular] + Na+ [cytosol] + tryptophan [cytosol]
   Genes: SLC7A6
   Evidence: PMID 14770309, 14770310

672. MAR05929
   arginine [extracellular] + phenylalanine [cytosol] -> arginine [cytosol] + phenylalanine [extracellular]
   Genes: (SLC3A1 and SLC7A9) or SLC7A6
   Evidence: PMID 14770309, 14770310

673. MAR05858
   arginine [cytosol] + Na+ [extracellular] + phenylalanine [extracellular] -> arginine [extracellular] + Na+ [cytosol] + phenylalanine [cytosol]
   Genes: SLC7A6
   Evidence: PMID 14770309, 14770310

674. MAR05930
   arginine [extracellular] + tyrosine [cytosol] -> arginine [cytosol] + tyrosine [extracellular]
   Genes: (SLC3A1 and SLC7A9) or SLC7A6
   Evidence: PMID 14770309, 14770310

675. MAR05863
   arginine [cytosol] + Na+ [extracellular] + tyrosine [extracellular] -> arginine [extracellular] + Na+ [cytosol] + tyrosine [cytosol]
   Genes: SLC7A6
   Evidence: PMID 14770309, 14770310

676. MAR05931
   arginine [extracellular] + cysteine [cytosol] -> arginine [cytosol] + cysteine [extracellular]
   Genes: (SLC3A1 and SLC7A9) or SLC7A6
   Evidence: PMID 14770309, 14770310

677. MAR05868
   arginine [cytosol] + cysteine [extracellular] + Na+ [extracellular] -> arginine [extracellular] + cysteine [cytosol] + Na+ [cytosol]
   Genes: SLC7A6
   Evidence: PMID 14770309, 14770310

678. MAR05932
   arginine [extracellular] + leucine [cytosol] -> arginine [cytosol] + leucine [extracellular]
   Genes: (SLC3A1 and SLC7A9) or SLC7A6
   Evidence: PMID 14770309, 14770310

679. MAR05873
   arginine [cytosol] + leucine [extracellular] + Na+ [extracellular] -> arginine [extracellular] + leucine [cytosol] + Na+ [cytosol]
   Genes: SLC3A2 and SLC7A6
   Evidence: PMID 14770309, 14770310

680. MAR05933
   arginine [extracellular] + proline [cytosol] -> arginine [cytosol] + proline [extracellular]
   Genes: (SLC3A1 and SLC7A9) or SLC7A6
   Evidence: PMID 14770309, 14770310

681. MAR05878
   arginine [cytosol] + Na+ [extracellular] + proline [extracellular] -> arginine [extracellular] + Na+ [cytosol] + proline [cytosol]
   Genes: SLC7A6
   Evidence: PMID 14770309, 14770310

682. MAR05934
   arginine [extracellular] + asparagine [cytosol] -> arginine [cytosol] + asparagine [extracellular]
   Genes: (SLC3A1 and SLC7A9) or SLC7A6
   Evidence: PMID 14770309, 14770310

683. MAR05883
   arginine [cytosol] + asparagine [extracellular] + Na+ [extracellular] -> arginine [extracellular] + asparagine [cytosol] + Na+ [cytosol]
   Genes: SLC7A6
   Evidence: PMID 14770309, 14770310

684. MAR05935
   arginine [extracellular] + valine [cytosol] -> arginine [cytosol] + valine [extracellular]
   Genes: (SLC3A1 and SLC7A9) or SLC7A6
   Evidence: PMID 14770309, 14770310

685. MAR05888
   arginine [cytosol] + Na+ [extracellular] + valine [extracellular] -> arginine [extracellular] + Na+ [cytosol] + valine [cytosol]
   Genes: SLC7A6
   Evidence: PMID 14770309, 14770310

686. MAR05936
   arginine [extracellular] + threonine [cytosol] -> arginine [cytosol] + threonine [extracellular]
   Genes: (SLC3A1 and SLC7A9) or SLC7A6
   Evidence: PMID 14770309, 14770310

687. MAR05893
   arginine [cytosol] + Na+ [extracellular] + threonine [extracellular] -> arginine [extracellular] + Na+ [cytosol] + threonine [cytosol]
   Genes: SLC7A6
   Evidence: PMID 14770309, 14770310

688. MAR05937
   arginine [extracellular] + homoserine [cytosol] -> arginine [cytosol] + homoserine [extracellular]
   Genes: (SLC3A1 and SLC7A9) or SLC7A6
   Evidence: PMID 14770309, 14770310

689. MAR05898
   arginine [cytosol] + homoserine [extracellular] + Na+ [extracellular] -> arginine [extracellular] + homoserine [cytosol] + Na+ [cytosol]
   Genes: SLC7A6
   Evidence: PMID 14770309, 14770310

690. MAR05938
   arginine [extracellular] + isoleucine [cytosol] -> arginine [cytosol] + isoleucine [extracellular]
   Genes: (SLC3A1 and SLC7A9) or SLC7A6
   Evidence: PMID 14770309, 14770310

691. MAR05903
   arginine [cytosol] + isoleucine [extracellular] + Na+ [extracellular] -> arginine [extracellular] + isoleucine [cytosol] + Na+ [cytosol]
   Genes: SLC7A6
   Evidence: PMID 14770309, 14770310

692. MAR08629
   arginine [extracellular] + Na+ [extracellular] -> arginine [cytosol] + Na+ [cytosol]
   Genes: SLC6A14

693. MAR06299
   arginine [cytosol] + lysine [mitochondria] + H+ [inner mitochondria] -> arginine [mitochondria] + H+ [mitochondria] + lysine [cytosol]
   Genes: SLC25A2
   Evidence: PMID 14598172